Pyrimidine metabolism in Porphyromonas gingivalis (strain ATCC 33277 / DSM 20709 / JCM 12257)
Subsystem of Path2Models BMID000000141833, a genome-scale metabolic model of Porphyromonas gingivalis (strain ATCC 33277 / DSM 20709 / JCM 12257). It holds 69 reactions and 67 genes.
The model assigns no subsystems; reactions are grouped by the KEGG pathway of their KEGG reaction, so a group may be only a fragment of its pathway. Arrows are two-way because the pipeline did not curate directions.

reaction | equation | compartment | EC | gene rule | PMID
MNXR56029_i: ATP:UMP phosphotransferase | UDP + ADP ⇌ ATP + UMP(2-) | intracellular | 2.7.4.14, 2.7.4.22, 2.7.4.25, 2.7.4.4 | pyrH or cmk or MetaCyc_GC9J_669_MONOMER or MetaCyc_GC9J_1887_MONOMER | -
MNXR56037_i: UMP:diphosphate phospho-alpha-D-ribosyltransferase | uracil + 5-phosphoribosyl diphosphate ⇌ diphosphate(3-) + UMP(2-) | intracellular | 2.4.2.9 | upp or MetaCyc_GC9J_804_MONOMER | -
MNXR55810_i: Orotidine-5'-phosphate:diphosphate phospho-alpha-D-ribosyl-transferase | orotate + 5-phosphoribosyl diphosphate ⇌ diphosphate(3-) + orotidine 5'-phosphate(3-) | intracellular | 2.4.2.10 | pyrE or MetaCyc_GC9J_1174_MONOMER | -
MNXR3967_i: orotidine-5'-phosphate carboxy-lyase (UMP-forming) | H(+) + orotidine 5'-phosphate(3-) ⇌ CO(2) + UMP(2-) | intracellular | 4.1.1.23 | pyrF or MetaCyc_GC9J_2076_MONOMER | -
MNXR5306_i: ATP:uridine 5'-phosphotransferase | H(+) + ADP + UMP(2-) ⇌ uridine + ATP | intracellular | 2.7.1.48 | PGN_RS01780 or udk or MetaCyc_GC9J_388_MONOMER or MetaCyc_GC9J_1775_MONOMER | -
MNXR59210_i: UTP:uridine 5'-phosphotransferase | 2 H(+) + UDP + UMP(2-) ⇌ UTP (3-) + uridine | intracellular | 2.7.1.48 | PGN_RS01780 or udk | -
MNXR56043_i: GTP:uridine 5'-phosphotransferase | H(+) + uridine + GTP ⇌ H(+) + GDP(2-) + UMP(2-) | intracellular | 2.7.1.48 | PGN_RS01780 or udk or MetaCyc_GC9J_388_MONOMER or MetaCyc_GC9J_1775_MONOMER | -
MNXR55181_i: GTP:cytidine 5'-phosphotransferase | H(+) + cytidine + GTP ⇌ H(+) + GDP(2-) + CMP | intracellular | 2.7.1.-, 2.7.1.48 | PGN_RS01780 or udk | -
MNXR56044_i: ITP:uridine 5'-phosphotransferase | 2 H(+) + UMP(2-) + IDP ⇌ uridine + ITP(3-) | intracellular | 2.7.1.48 | PGN_RS01780 or udk | -
MNXR59209_i: ITP:cytidine 5'-phosphotransferase | 2 H(+) + CMP + IDP ⇌ cytidine + ITP(3-) | intracellular | 2.7.1.48 | PGN_RS01780 or udk | -
MNXR1376_i: ATP:cytidine 5'-phosphotransferase | H(+) + CMP + ADP ⇌ ATP + cytidine | intracellular | 2.7.1.-, 2.7.1.48, 2.7.1.76 | PGN_RS01780 or udk | -
MNXR59163_i: UTP:cytidine 5'-phosphotransferase | 2 H(+) + UDP + CMP ⇌ UTP (3-) + cytidine | intracellular | 2.7.1.48 | PGN_RS01780 or udk | -
MNXR59265_i: dATP:cytidine 5'-phosphotransferase | H(+) + CMP + dADP ⇌ dATP + cytidine | intracellular | 2.7.1.48 | PGN_RS01780 or udk | -
MNXR59318_i: dGTP:cytidine 5'-phosphotransferase | 2 H(+) + CMP + dGDP ⇌ cytidine + dGTP(3-) | intracellular | 2.7.1.48 | PGN_RS01780 or udk | -
MNXR59319_i: dTTP:cytidine 5'-phosphotransferase | 2 H(+) + dTDP + CMP ⇌ cytidine + dTTP(3-) | intracellular | 2.7.1.48 | PGN_RS01780 or udk | -
MNXR59359_i: dCTP:cytidine 5'-phosphotransferase | 2 H(+) + CMP + dCDP ⇌ cytidine + dCTP(3-) | intracellular | 2.7.1.48 | PGN_RS01780 or udk | -
MNXR59360_i: dUTP:cytidine 5'-phosphotransferase | 2 H(+) + CMP + dUDP ⇌ cytidine + dUTP(3-) | intracellular | 2.7.1.48 | PGN_RS01780 or udk | -
MNXR3877_i: Cytidine-5'-monophosphate phosphohydrolase | H2O + CMP ⇌ cytidine + phosphate | intracellular | 3.1.3.1, 3.1.3.2, 3.1.3.5 | surE | -
MNXR1374_i: Cytidine aminohydrolase | H(+) + H2O + cytidine ⇌ NH4(+) + uridine | intracellular | 3.5.4.5 | cdd or MetaCyc_GC9J_29_MONOMER or MetaCyc_GC9J_402_MONOMER | -
MNXR1317_i: UTP:ammonia ligase (ADP-forming) | 2 H(+) + CTP(3-) + ADP + phosphate ⇌ UTP (3-) + NH4(+) + ATP | intracellular | 6.3.4.2 | PGN_RS06915 | -
MNXR1461_i: dCMP aminohydrolase | H(+) + H2O + dCMP(2-) ⇌ NH4(+) + dUMP | intracellular | 3.5.4.12, 3.5.4.14 | PGN_RS08490 or MetaCyc_GC9J_402_MONOMER or MetaCyc_GC9J_1843_MONOMER | -
MNXR1816_i: dUTP nucleotidohydrolase | H2O + dUTP(3-) ⇌ H(+) + diphosphate(3-) + dUMP | intracellular | 3.6.1.19, 3.6.1.23 | dut or mazG or PGN_RS02425 or MetaCyc_GC9J_1028_MONOMER | -
MNXR1812_i: ATP:deoxyuridine 5'-phosphotransferase | H(+) + dUMP + ADP ⇌ ATP + 2'-deoxyuridine | intracellular | 2.7.1.21, 2.7.1.76 | PGN_RS04895 or MetaCyc_GC9J_1053_MONOMER | -
MNXR1478_i: Deoxycytidine aminohydrolase | H(+) + H2O + 2'-deoxycytidine ⇌ NH4(+) + 2'-deoxyuridine | intracellular | 3.5.4.14, 3.5.4.5 | cdd | -
MNXR1813_i: deoxyuridine:orthophosphate 2-deoxy-D-ribosyltransferase | 2'-deoxyuridine + phosphate ⇌ uracil + 2-deoxy-alpha-D-ribose 1-phosphate(2-) | intracellular | 2.4.2.1, 2.4.2.2, 2.4.2.23, 2.4.2.4 | PGN_RS06745 | -
MNXR5093_i: thymidine:phosphate deoxy-alpha-D-ribosyltransferase | thymidine + phosphate ⇌ thymine + 2-deoxy-alpha-D-ribose 1-phosphate(2-) | intracellular | 2.4.2.2, 2.4.2.4 | - | -
MNXR4548_i: Uridine:phosphate alpha-D-ribosyltransferase | uridine + phosphate ⇌ uracil + alpha-D-ribose 1-phosphate(2-) | intracellular | 2.4.2.2, 2.4.2.3 | PGN_RS05555 or MetaCyc_GC9J_1192_MONOMER | -
MNXR1306_i: Cytosine aminohydrolase | H(+) + H2O + cytosine ⇌ NH4(+) + uracil | intracellular | 3.5.4.1 | MetaCyc_GC9J_793_MONOMER | -
MNXR1475_i: dCTP aminohydrolase | H(+) + H2O + dCTP(3-) ⇌ NH4(+) + dUTP(3-) | intracellular | 3.5.4.13, 3.5.4.14 | MetaCyc_GC9J_1028_MONOMER | -
MNXR59355_i: dUTP:uridine 5'-phosphotransferase | 2 H(+) + dUDP + UMP(2-) ⇌ uridine + dUTP(3-) | intracellular | 2.7.1.48 | PGN_RS01780 or udk | -
MNXR4651_i: 2'-Deoxyuridine 5'-triphosphate:oxydized-thioredoxin 2'-oxidoreductase | thioredoxin disulfide + H2O + dUTP(3-) ⇌ UTP (3-) + thioredoxin | intracellular | 1.17.4.2 | PGN_RS06650 | -
MNXR55892_i: 2'-Deoxyuridine 5'-diphosphate:oxidized-thioredoxin 2'-oxidoreductase | thioredoxin + UDP ⇌ thioredoxin disulfide + H2O + dUDP | intracellular | 1.17.4.1 | PGN_RS05895 or MetaCyc_GC9J_1262_MONOMER | -
MNXR55763_i: ATP:dUDP phosphotransferase | H(+) + ATP + dUDP ⇌ dUTP(3-) + ADP | intracellular | 2.7.4.6 | - | -
MNXR5117_i: NADPH:oxidized-thioredoxin oxidoreductase | H(+) + thioredoxin disulfide + NADPH ⇌ thioredoxin + NADP(+) | intracellular | 1.6.4.5, 1.8.1.9 | trxB or MetaCyc_GC9J_1269_MONOMER | -
MNXR4649_i: 2'-Deoxyuridine 5'-triphosphate:oxydized-thioredoxin 2'-oxidoreductase | thioredoxin + CTP(3-) ⇌ thioredoxin disulfide + H2O + dCTP(3-) | intracellular | 1.17.4.2 | PGN_RS06650 | -
MNXR59354_i: dCTP:uridine 5'-phosphotransferase | 2 H(+) + dCDP + UMP(2-) ⇌ uridine + dCTP(3-) | intracellular | 2.7.1.48 | PGN_RS01780 or udk | -
MNXR14584_i: Deoxycytidine triphosphate:DNA deoxynucleotidyltransferase (DNA-directed) | diphosphate(3-) + DNA ⇌ dCTP(3-) + DNA | intracellular | 2.7.7.7 | dnaE or PGN_RS01570 or PGN_RS04270 or holA or holB or polA or PGN_RS08470 or dnaN | -
MNXR55764_i: ATP:dCDP phosphotransferase | H(+) + ATP + dCDP ⇌ dCTP(3-) + ADP | intracellular | 2.7.4.6 | - | -
MNXR14585_i: deoxythymidine triphosphate:DNA deoxynucleotidyltransferase (DNA-directed) | diphosphate(3-) + DNA ⇌ dTTP(3-) + DNA | intracellular | 2.7.7.7 | dnaE or PGN_RS01570 or PGN_RS04270 or holA or holB or polA or PGN_RS08470 or dnaN | -
MNXR59320_i: dTTP:uridine 5'-phosphotransferase | 2 H(+) + dTDP + UMP(2-) ⇌ uridine + dTTP(3-) | intracellular | 2.7.1.48 | PGN_RS01780 or udk | -
MNXR55761_i: ATP:dTDP phosphotransferase | H(+) + dTDP + ATP ⇌ dTTP(3-) + ADP | intracellular | 2.7.4.6 | - | -
MNXR59266_i: dATP:uridine 5'-phosphotransferase | H(+) + dADP + UMP(2-) ⇌ dATP + uridine | intracellular | 2.7.1.48 | PGN_RS01780 or udk | -
MNXR59295_i: dGTP:uridine 5'-phosphotransferase | 2 H(+) + dGDP + UMP(2-) ⇌ uridine + dGTP(3-) | intracellular | 2.7.1.48 | PGN_RS01780 or udk | -
MNXR3875_i: Uridine 5'-monophosphate phosphohydrolase | H2O + UMP(2-) ⇌ uridine + phosphate | intracellular | 3.1.3.1, 3.1.3.2, 3.1.3.25, 3.1.3.31, 3.1.3.5, 3.1.4.16 | surE | -
MNXR55890_i: 2'-Deoxycytidine diphosphate:oxidized-thioredoxin 2'-oxidoreductase | thioredoxin + CDP ⇌ thioredoxin disulfide + H2O + dCDP | intracellular | 1.17.4.1 | PGN_RS05895 or MetaCyc_GC9J_1262_MONOMER | -
MNXR55188_i: ATP:dCMP phosphotransferase | dCDP + ADP ⇌ dCMP(2-) + ATP | intracellular | 2.7.4.14, 2.7.4.25, 2.7.4.- | cmk or MetaCyc_GC9J_669_MONOMER | -
MNXR3876_i: 2'-Deoxycytidine 5'-monophosphate phosphohydrolase | H2O + dCMP(2-) ⇌ 2'-deoxycytidine + phosphate | intracellular | 3.1.3.-, 3.1.3.5 | surE | -
MNXR55753_i: dCDP nucleotidohydrolase | H2O + dCDP ⇌ H(+) + dCMP(2-) + phosphate | intracellular | 3.6.1.12, 3.6.1.15, 3.6.1.19, 3.6.1.6, 3.6.1.9 | cmk | -
MNXR59158_i: UTP:RNA uridylyltransferase | diphosphate(3-) + A 3'-phosphopolynucleotide ⇌ UTP (3-) + A 3'-phosphopolynucleotide | intracellular | 2.7.7.48, 2.7.7.52, 2.7.7.6 | rpoC or rpoB or PGN_RS08730 | -
MNXR59153_i: polyribonucleotide:phosphate uridylyltransferase | UDP + A 3'-phosphopolynucleotide ⇌ A 3'-phosphopolynucleotide + phosphate | intracellular | 2.7.7.8 | PGN_RS03780 | -
MNXR59157_i: CTP:RNA cytidylyltransferase (DNA-directed) | A 3'-phosphopolynucleotide + CTP(3-) ⇌ diphosphate(3-) + A 3'-phosphopolynucleotide | intracellular | 2.7.7.48, 2.7.7.6 | rpoC or rpoB or PGN_RS08730 | -
MNXR59155_i: polyribonucleotide:phosphate cytidylyltransferase | CDP + A 3'-phosphopolynucleotide ⇌ A 3'-phosphopolynucleotide + phosphate | intracellular | 2.7.7.8 | PGN_RS03780 | -
MNXR3903_i: Uridine triphosphate pyrophosphohydrolase | H(+) + diphosphate(3-) + UMP(2-) ⇌ UTP (3-) + H2O | intracellular | 3.1.3.31, 3.1.4.1, 3.6.1.19, 3.6.1.23, 3.6.1.8, 3.6.1.9 | mazG or PGN_RS02425 | -
MNXR32700_i: UTP:L-glutamine amido-ligase (ADP-forming) | 2 H(+) + CTP(3-) + ADP + L-glutamate + phosphate ⇌ UTP (3-) + H2O + ATP + L-glutamine zwitterion | intracellular | 6.3.4.2 | PGN_RS06915 or MetaCyc_GC9J_1496_MONOMER | -
MNXR33037_i: hydrogen-carbonate:L-glutamine amido-ligase (ADP-forming, carbamate-phosphorylating) | H2O + 2 ATP + L-glutamine zwitterion + bicarbonate ⇌ 2 H(+) + carbamoyl phosphate(2-) + 2 ADP + L-glutamate + phosphate | intracellular | 6.3.5.5 | carB or carA or MetaCyc_GC9J_1492_MONOMER or MetaCyc_GC9J_1493_MONOMER | -
MNXR856_i: carbamoyl-phosphate:L-aspartate carbamoyltransferase | H(+) + N-carbamoyl-L-aspartate(2-) + phosphate ⇌ carbamoyl phosphate(2-) + L-aspartate(1-) | intracellular | 2.1.3.2 | pyrI or pyrB or MetaCyc_GC9J_1656_MONOMER or MetaCyc_GC9J_1657_MONOMER | -
MNXR55759_i: ATP:UDP phosphotransferase | H(+) + UDP + ATP ⇌ UTP (3-) + ADP | intracellular | 2.7.4.6 | - | -
MNXR5095_i: 5,10-Methylenetetrahydrofolate:dUMP C-methyltransferase | (6R)-5,10-methylenetetrahydrofolate + dUMP ⇌ dTMP + dihydrofolate(2-) | intracellular | 2.1.1.45 | PGN_RS09785 or MetaCyc_GC9J_2122_MONOMER | -
MNXR3878_i: Thymidylate 5'-phosphohydrolase | H2O + dTMP ⇌ thymidine + phosphate | intracellular | 3.1.3.35, 3.1.3.5 | surE | -
MNXR5091_i: ATP:thymidine 5'-phosphotransferase | H(+) + dTMP + ADP ⇌ ATP + thymidine | intracellular | 2.7.1.21 | PGN_RS04895 or MetaCyc_GC9J_1053_MONOMER | -
MNXR55303_i: ATP:dTMP phosphotransferase | dTDP + ADP ⇌ dTMP + ATP | intracellular | 2.7.4.12, 2.7.4.9 | - | -
MNXR9364_i: (S)-dihydroorotate:fumarate oxidoreductase | orotate + succinate(2-) ⇌ (S)-dihydroorotate + fumarate(2-) | intracellular | 1.3.98.1 | PGN_RS04315 or PGN_RS09460 or MetaCyc_GC9J_934_MONOMER or MetaCyc_GC9J_2053_MONOMER | -
MNXR1576_i: (S)-dihydroorotate amidohydrolase | H2O + (S)-dihydroorotate ⇌ H(+) + N-carbamoyl-L-aspartate(2-) | intracellular | 3.5.2.3 | PGN_RS04920 or MetaCyc_GC9J_1058_MONOMER | -
MNXR59294_i: (S)-dihydroorotate:quinone oxidoreductase | orotate + a quinol ⇌ a quinone + (S)-dihydroorotate | intracellular | 1.3.5.2 | PGN_RS04315 or PGN_RS09460 | -
MNXR5700_i: (S)-dihydroorotate:NAD+ oxidoreductase | H(+) + NADH(2-) + orotate ⇌ (S)-dihydroorotate + NAD(+) | intracellular | 1.3.1.14, 1.3.3.2, 1.3.99.11 | PGN_RS04315 or PGN_RS09460 or MetaCyc_GC9J_934_MONOMER or MetaCyc_GC9J_935_MONOMER or MetaCyc_GC9J_2053_MONOMER | -
MNXR55182_i: ATP:CMP phosphotransferase | CDP + ADP ⇌ ATP + CMP | intracellular | 2.7.4.14, 2.7.4.25, 2.7.4.3 | cmk or MetaCyc_GC9J_669_MONOMER | -
MNXR34_i: 2',3'-Cyclic UMP 3'-nucleotidohydrolase | H2O + 2',3'-cyclic UMP ⇌ H(+) + 3'-UMP | intracellular | 3.1.4.16 | PGN_RS01355 | -
MNXR35_i: 2',3'-Cyclic CMP 3'-nucleotidohydrolase | H2O + 2',3'-cyclic CMP ⇌ H(+) + 3'-CMP | intracellular | 3.1.4.16 | PGN_RS01355 | -
MNXR55760_i: ATP:CDP phosphotransferase | H(+) + CDP + ATP ⇌ CTP(3-) + ADP | intracellular | 2.7.4.3, 2.7.4.6 | - | -